conversion (pg42876/Formicicum_project): Reactions with no subsystem (part 1 of 12)
Organism: Escherichia coli str. K-12 substr. MG1655
1519 reactions and 771 genes.

1. H2OH2O+Phosphatidylethanolamine(ditetradec-7-enoyl,n-C14:1)=>Tetradecenoate(n-C14:1)+1-Acyl-sn-glycero-3-phosphoethanolamine(n-C14:1)+H+
   H2O H2O_H2O + Phosphatidylethanolamine (ditetradec-7-enoyl, n-C14:1)_C33H62N1O8P1 → Tetradecenoate (n-C14:1)_C14H25O2 + 1-Acyl-sn-glycero-3-phosphoethanolamine (n-C14:1)_C19H38NO7P1 + H+_H  (3)
   Genes: pldA [b3821]

2. 1-Acyl-sn-glycero-3-phosphoethanolamine(n-C14:1)+H2OH2O=>Tetradecenoate(n-C14:1)+Sn-Glycero-3-phosphoethanolamine+H+
   1-Acyl-sn-glycero-3-phosphoethanolamine (n-C14:1)_C19H38NO7P1 + H2O H2O_H2O → Tetradecenoate (n-C14:1)_C14H25O2 + Sn-Glycero-3-phosphoethanolamine_C5H14NO6P + H+_H  (3)
   Genes: tesA [b0494]

3. Sn-Glycero-3-phosphoethanolamine+H2OH2O=>Glycerol3-phosphate+Ethanolamine+H+, EC 3.1.4.2, 3.1.4.46
   Sn-Glycero-3-phosphoethanolamine_C5H14NO6P + H2O H2O_H2O → Glycerol 3-phosphate_C3H7O6P + Ethanolamine_C2H8NO + H+_H  (3)
   Genes: glpQ [b2239]

4. L-Arginine+H+=>Agmatine+CO2CO2, EC 4.1.1.19
   L-Arginine_C6H15N4O2 + H+_H → Agmatine_C5H16N4 + CO2 CO2_CO2  (3)
   Genes: speA [b2938]

5. O2O2+Cu++H+=>Copper+H2OH2O, EC 1.16.3
   O2 O2_O2 + 4 Cu+_Cu + 4 H+_H → 4 Copper_Cu + 2 H2O H2O_H2O  (3)
   Genes: cueO [b0123]

6. O2O2+Fe2+mitochondria+H+=>H2OH2O+Iron(Fe3+), EC 1.16.3.1
   O2 O2_O2 + 4 Fe2+ mitochondria_Fe + 4 H+_H → 2 H2O H2O_H2O + 4 Iron (Fe3+)_Fe  (3)
   Genes: cueO [b0123]

7. H++Superoxideanion=>O2O2+Hydrogenperoxide, EC 1.15.1.1
   2 H+_H + 2 Superoxide anion_O2 → O2 O2_O2 + Hydrogen peroxide_H2O2  (3)
   Genes: sodC [b1646]

8. L-Lyxose=>L-Xylulose, EC 5.3.1.-
   L-Lyxose_C5H10O5 → L-Xylulose_C5H10O5  (4)
   Genes: rhaA [b3903]

9. ATPC10H12N5O13P3+L-Xylulose=>H++ADPC10H12N5O10P2+L-Xylulose5-phosphate, EC 2.7.1.53
   ATP C10H12N5O13P3_C10H12N5O13P3 + L-Xylulose_C5H10O5 → H+_H + ADP C10H12N5O10P2_C10H12N5O10P2 + L-Xylulose 5-phosphate_C5H9O8P  (4)
   Genes: araB [b0063]

10. Phosphatidylserine(dihexadecanoyl,n-C16:0)+H+=>CO2CO2+Phosphatidylethanolamine(dihexadecanoyl,n-C16:0), EC 4.1.1.65
   Phosphatidylserine (dihexadecanoyl, n-C16:0)_C38H73N1O10P1 + H+_H → CO2 CO2_CO2 + Phosphatidylethanolamine (dihexadecanoyl, n-C16:0)_C37H74N1O8P1  (4)
   Genes: psd [b4160]

11. H++Phosphatidylserine(dihexadec-9-enoyl,n-C16:1)=>CO2CO2+Phosphatidylethanolamine(dihexadec-9enoyl,n-C16:1), EC 4.1.1.65
   H+_H + Phosphatidylserine (dihexadec-9-enoyl, n-C16:1)_C38H69N1O10P1 → CO2 CO2_CO2 + Phosphatidylethanolamine (dihexadec-9enoyl, n-C16:1)_C37H70N1O8P1  (4)
   Genes: psd [b4160]

12. S-Adenosyl-L-methionine+Phosphatidylethanolamine(dihexadec-9enoyl,n-C16:1)=>H++Cyclopropanephosphatidylethanolamine(dihexadec-9,10-cyclo-anoyl,n-C16:0cyclo)+S-Adenosyl-L-homocysteine, EC 2.1.1.79
   2 S-Adenosyl-L-methionine_C15H23N6O5S + Phosphatidylethanolamine (dihexadec-9enoyl, n-C16:1)_C37H70N1O8P1 → 2 H+_H + Cyclopropane phosphatidylethanolamine (dihexadec-9,10-cyclo-anoyl, n-C16:0 cyclo)_C39H74N1O8P1 + 2 S-Adenosyl-L-homocysteine_C14H20N6O5S  (4)
   Genes: cfa [b1661]

13. H2OH2O+S-Adenosyl-L-homocysteine=>Adenine+S-Ribosyl-L-homocysteine, EC 3.2.2.9
   H2O H2O_H2O + S-Adenosyl-L-homocysteine_C14H20N6O5S → Adenine_C5H5N5 + S-Ribosyl-L-homocysteine_C9H17NO6S  (4)
   Genes: mtn [b0159]

14. Phosphate+Adenosine<=>Adenine+Alpha-D-Ribose1-phosphate, EC 2.4.2.1
   Phosphate_HO4P + Adenosine_C10H13N5O4 ⇌ Adenine_C5H5N5 + Alpha-D-Ribose 1-phosphate_C5H9O8P  (4)
   Genes: deoD [b4384]

15. Adenine+5-Phospho-alpha-D-ribose1-diphosphate=>AMPC10H12N5O7P+Diphosphate, EC 2.4.2.7, 2.4.2.8
   Adenine_C5H5N5 + 5-Phospho-alpha-D-ribose 1-diphosphate_C5H8O14P3 → AMP C10H12N5O7P_C10H12N5O7P + Diphosphate_HO7P2  (4)
   Genes: apt [b0469]

16. H++NicotinateD-ribonucleotide+ATPC10H12N5O13P3<=>Diphosphate+Deamino-NAD+, EC 2.7.7.18, 2.7.7.1
   H+_H + Nicotinate D-ribonucleotide_C11H12NO9P + ATP C10H12N5O13P3_C10H12N5O13P3 ⇌ Diphosphate_HO7P2 + Deamino-NAD+_C21H24N6O15P2  (4)
   Genes: nadD [b0639]

17. ATPC10H12N5O13P3+Ammonium+Deamino-NAD+=>AMPC10H12N5O7P+Diphosphate+H++Nicotinamideadeninedinucleotide, EC 6.3.5.1, 6.3.1.5
   ATP C10H12N5O13P3_C10H12N5O13P3 + Ammonium_H4N + Deamino-NAD+_C21H24N6O15P2 → AMP C10H12N5O7P_C10H12N5O7P + Diphosphate_HO7P2 + H+_H + Nicotinamide adenine dinucleotide_C21H26N7O14P2  (4)
   Genes: nadE [b1740]

18. Acetaldehyde+CoenzymeA+Nicotinamideadeninedinucleotide<=>H++Nicotinamideadeninedinucleotide-reduced+Acetyl-CoA, EC 1.2.1.10
   Acetaldehyde_C2H4O + Coenzyme A_C21H32N7O16P3S + Nicotinamide adenine dinucleotide_C21H26N7O14P2 ⇌ H+_H + Nicotinamide adenine dinucleotide - reduced_C21H27N7O14P2 + Acetyl-CoA_C23H34N7O17P3S  (4)
   Genes: mhpF [b0351]

19. 3-Methyl-2-oxobutanoate+H2OH2O+Acetyl-CoA=>H++CoenzymeA+3-Carboxy-3-hydroxy-4-methylpentanoate, EC 2.3.3.13
   3-Methyl-2-oxobutanoate_C5H7O3 + H2O H2O_H2O + Acetyl-CoA_C23H34N7O17P3S → H+_H + Coenzyme A_C21H32N7O16P3S + 3-Carboxy-3-hydroxy-4-methylpentanoate_C7H10O5  (4)
   Genes: leuA [b0074]

20. 2-Isopropylmaleate+H2OH2O<=>3-Carboxy-3-hydroxy-4-methylpentanoate, EC 4.2.1.33
   2-Isopropylmaleate_C7H8O4 + H2O H2O_H2O ⇌ 3-Carboxy-3-hydroxy-4-methylpentanoate_C7H10O5  (4)
   Genes: leuD [b0071]

21. Acetyl-CoA+Acylcarrierprotein<=>CoenzymeA+Acetyl-ACP, EC 2.3.1.38, 2.3.1.179, 2.3.1.180, 2.3.1.86, 2.3.1.85, 2.3.1.41
   Acetyl-CoA_C23H34N7O17P3S + Acyl carrier protein_C11H21N2O7PRS ⇌ Coenzyme A_C21H32N7O16P3S + Acetyl-ACP_C13H23N2O8PRS  (4)
   Genes: acpP [b1094]

22. H++Acetyl-ACP+Malonyl-[acyl-carrierprotein]=>CO2CO2+Acetoacetyl-ACP+Acylcarrierprotein, EC 2.3.1.179, 2.3.1.180, 2.3.1.86, 2.3.1.85, 2.3.1.41
   H+_H + Acetyl-ACP_C13H23N2O8PRS + Malonyl-[acyl-carrier protein]_C14H22N2O10PRS → CO2 CO2_CO2 + Acetoacetyl-ACP_C15H25N2O9PRS + Acyl carrier protein_C11H21N2O7PRS  (4)
   Genes: fabB [b2323]

23. ATPC10H12N5O13P3+Octanoate(n-C8:0)+Acylcarrierprotein=>AMPC10H12N5O7P+Octanoyl-ACP(n-C8:0ACP)+Diphosphate, EC 6.2.1.
   ATP C10H12N5O13P3_C10H12N5O13P3 + Octanoate (n-C8:0)_C8H15O2 + Acyl carrier protein_C11H21N2O7PRS → AMP C10H12N5O7P_C10H12N5O7P + Octanoyl-ACP (n-C8:0ACP)_C19H35N2O8PRS + Diphosphate_HO7P2  (4)
   Genes: acpP [b1094]

24. Octanoyl-ACP(n-C8:0ACP)+H++Malonyl-[acyl-carrierprotein]=>3-Oxodecanoyl-[acyl-carrierprotein]+CO2CO2+Acylcarrierprotein, EC 2.3.1.86
   Octanoyl-ACP (n-C8:0ACP)_C19H35N2O8PRS + H+_H + Malonyl-[acyl-carrier protein]_C14H22N2O10PRS → 3-Oxodecanoyl-[acyl-carrier protein]_C21H37N2O9PRS + CO2 CO2_CO2 + Acyl carrier protein_C11H21N2O7PRS  (4)
   Genes: fabB [b2323]

25. H++Nicotinamideadeninedinucleotidephosphate-reduced+3-Oxodecanoyl-[acyl-carrierprotein]<=>Nicotinamideadeninedinucleotidephosphate+(R)-3-Hydroxydecanoyl-[acyl-carrierprotein], EC 2.3.1.86, 1.1.1.100, 2.3.1.85
   H+_H + Nicotinamide adenine dinucleotide phosphate - reduced_C21H26N7O17P3 + 3-Oxodecanoyl-[acyl-carrier protein]_C21H37N2O9PRS ⇌ Nicotinamide adenine dinucleotide phosphate_C21H25N7O17P3 + (R)-3-Hydroxydecanoyl-[acyl-carrier protein]_C21H39N2O9PRS  (4)
   Genes: fabG [b1093]

26. (R)-3-Hydroxydecanoyl-[acyl-carrierprotein]=>Trans-Dec-2-enoyl-[acyl-carrierprotein]+H2OH2O, EC 4.2.1.60, 4.2.1.61, 4.2.1.59, 4.2.1.58, 2.3.1.86, 2.3.1.85
   (R)-3-Hydroxydecanoyl-[acyl-carrier protein]_C21H39N2O9PRS → Trans-Dec-2-enoyl-[acyl-carrier protein]_C21H37N2O8PRS + H2O H2O_H2O  (4)
   Genes: fabA [b0954]

27. Trans-Dec-2-enoyl-[acyl-carrierprotein]+H++Nicotinamideadeninedinucleotide-reduced=>Nicotinamideadeninedinucleotide+Decanoyl-ACP(n-C10:0ACP), EC 2.3.1.-
   Trans-Dec-2-enoyl-[acyl-carrier protein]_C21H37N2O8PRS + H+_H + Nicotinamide adenine dinucleotide - reduced_C21H27N7O14P2 → Nicotinamide adenine dinucleotide_C21H26N7O14P2 + Decanoyl-ACP (n-C10:0ACP)_C21H39N2O8PRS  (4)
   Genes: fabI [b1288]

28. H++Decanoyl-ACP(n-C10:0ACP)+Malonyl-[acyl-carrierprotein]=>3-Oxododecanoyl-[acyl-carrierprotein]+CO2CO2+Acylcarrierprotein, EC 2.3.1.86
   H+_H + Decanoyl-ACP (n-C10:0ACP)_C21H39N2O8PRS + Malonyl-[acyl-carrier protein]_C14H22N2O10PRS → 3-Oxododecanoyl-[acyl-carrier protein]_C23H41N2O9PRS + CO2 CO2_CO2 + Acyl carrier protein_C11H21N2O7PRS  (4)
   Genes: fabF [b1095]

29. 3-Oxododecanoyl-[acyl-carrierprotein]+H++Nicotinamideadeninedinucleotidephosphate-reduced<=>Nicotinamideadeninedinucleotidephosphate+(R)-3-Hydroxydodecanoyl-[acyl-carrierprotein], EC 2.3.1.86, 1.1.1.100, 2.3.1.85
   3-Oxododecanoyl-[acyl-carrier protein]_C23H41N2O9PRS + H+_H + Nicotinamide adenine dinucleotide phosphate - reduced_C21H26N7O17P3 ⇌ Nicotinamide adenine dinucleotide phosphate_C21H25N7O17P3 + (R)-3-Hydroxydodecanoyl-[acyl-carrier protein]_C23H43N2O9PRS  (4)
   Genes: fabG [b1093]

30. (R)-3-Hydroxydodecanoyl-[acyl-carrierprotein]=>H2OH2O+Trans-Dodec-2-enoyl-[acyl-carrierprotein], EC 4.2.1.60, 4.2.1.61, 4.2.1.59, 4.2.1.58, 2.3.1.86, 2.3.1.85
   (R)-3-Hydroxydodecanoyl-[acyl-carrier protein]_C23H43N2O9PRS → H2O H2O_H2O + Trans-Dodec-2-enoyl-[acyl-carrier protein]_C23H41N2O8PRS  (4)
   Genes: fabZ [b0180]

31. H++Nicotinamideadeninedinucleotide-reduced+Trans-Dodec-2-enoyl-[acyl-carrierprotein]=>Nicotinamideadeninedinucleotide+Dodecanoyl-ACP(n-C12:0ACP), EC 2.3.1.-
   H+_H + Nicotinamide adenine dinucleotide - reduced_C21H27N7O14P2 + Trans-Dodec-2-enoyl-[acyl-carrier protein]_C23H41N2O8PRS → Nicotinamide adenine dinucleotide_C21H26N7O14P2 + Dodecanoyl-ACP (n-C12:0ACP)_C23H43N2O8PRS  (4)
   Genes: fabI [b1288]

32. KDO(2)-lipidIV(A)+Dodecanoyl-ACP(n-C12:0ACP)=>KDO(2)-lipidIV(A)withlaurate+Acylcarrierprotein, EC 2.3.1.241
   KDO(2)-lipid IV(A)_C84H148N2O37P2 + Dodecanoyl-ACP (n-C12:0ACP)_C23H43N2O8PRS → KDO(2)-lipid IV(A) with laurate_C96H170N2O38P2 + Acyl carrier protein_C11H21N2O7PRS  (4)
   Genes: lpxL [b1054]

33. ATPC10H12N5O13P3+Acylcarrierprotein+Decanoate(n-C10:0)=>AMPC10H12N5O7P+Diphosphate+Decanoyl-ACP(n-C10:0ACP), EC 6.2.1.20
   ATP C10H12N5O13P3_C10H12N5O13P3 + Acyl carrier protein_C11H21N2O7PRS + Decanoate (n-C10:0)_C10H19O2 → AMP C10H12N5O7P_C10H12N5O7P + Diphosphate_HO7P2 + Decanoyl-ACP (n-C10:0ACP)_C21H39N2O8PRS  (4)
   Genes: acpP [b1094]

34. Decanoyl-ACP(n-C10:0ACP)+H2OH2O=>H++Acylcarrierprotein+Decanoate(n-C10:0), EC 3.1.2.21
   Decanoyl-ACP (n-C10:0ACP)_C21H39N2O8PRS + H2O H2O_H2O → H+_H + Acyl carrier protein_C11H21N2O7PRS + Decanoate (n-C10:0)_C10H19O2  (4)
   Genes: acpH [b0404]

35. ATPC10H12N5O13P3+Dodecanoate(n-C12:0)+Acylcarrierprotein=>AMPC10H12N5O7P+Diphosphate+Dodecanoyl-ACP(n-C12:0ACP), EC 6.2.1.
   ATP C10H12N5O13P3_C10H12N5O13P3 + Dodecanoate (n-C12:0)_C12H23O2 + Acyl carrier protein_C11H21N2O7PRS → AMP C10H12N5O7P_C10H12N5O7P + Diphosphate_HO7P2 + Dodecanoyl-ACP (n-C12:0ACP)_C23H43N2O8PRS  (4)
   Genes: acpP [b1094]

36. H2OH2O+Dodecanoyl-ACP(n-C12:0ACP)=>H++Dodecanoate(n-C12:0)+Acylcarrierprotein, EC 3.1.2.21
   H2O H2O_H2O + Dodecanoyl-ACP (n-C12:0ACP)_C23H43N2O8PRS → H+_H + Dodecanoate (n-C12:0)_C12H23O2 + Acyl carrier protein_C11H21N2O7PRS  (4)
   Genes: acpH [b0404]

37. ATPC10H12N5O13P3+Octadecanoate(n-C18:0)+Acylcarrierprotein=>AMPC10H12N5O7P+Diphosphate+Octadecanoyl-ACP(n-C18:0ACP), EC 6.2.1.20
   ATP C10H12N5O13P3_C10H12N5O13P3 + Octadecanoate (n-C18:0)_C18H35O2 + Acyl carrier protein_C11H21N2O7PRS → AMP C10H12N5O7P_C10H12N5O7P + Diphosphate_HO7P2 + Octadecanoyl-ACP (n-C18:0ACP)_C29H55N2O8PRS  (4)
   Genes: acpP [b1094]

38. 1-octadecanoyl-sn-glycerol3-phosphate+Octadecanoyl-ACP(n-C18:0ACP)=>1,2-dioctadecanoyl-sn-glycerol3-phosphate+Acylcarrierprotein, EC 2.3.1.51
   1-octadecanoyl-sn-glycerol 3-phosphate_C21H41O7P1 + Octadecanoyl-ACP (n-C18:0ACP)_C29H55N2O8PRS → 1,2-dioctadecanoyl-sn-glycerol 3-phosphate_C39H75O8P1 + Acyl carrier protein_C11H21N2O7PRS  (4)
   Genes: plsC [b3018]

39. ATPC10H12N5O13P3+Octadecenoate(n-C18:1)+Acylcarrierprotein=>AMPC10H12N5O7P+Cis-octadec-11-enoyl-[acyl-carrierprotein](n-C18:1)+Diphosphate
   ATP C10H12N5O13P3_C10H12N5O13P3 + Octadecenoate (n-C18:1)_C18H33O2 + Acyl carrier protein_C11H21N2O7PRS → AMP C10H12N5O7P_C10H12N5O7P + Cis-octadec-11-enoyl-[acyl-carrier protein] (n-C18:1)_C29H53N2O8PRS + Diphosphate_HO7P2  (4)
   Genes: acpP [b1094]

40. Cis-octadec-11-enoyl-[acyl-carrierprotein](n-C18:1)+1-octadec-11-enoyl-sn-glycerol3-phosphate=>1,2-dioctadec-11-enoyl-sn-glycerol3-phosphate+Acylcarrierprotein, EC 2.3.1.51
   Cis-octadec-11-enoyl-[acyl-carrier protein] (n-C18:1)_C29H53N2O8PRS + 1-octadec-11-enoyl-sn-glycerol 3-phosphate_C21H39O7P1 → 1,2-dioctadec-11-enoyl-sn-glycerol 3-phosphate_C39H71O8P1 + Acyl carrier protein_C11H21N2O7PRS  (4)
   Genes: plsC [b3018]

41. Hexadecenoate(n-C16:1)+ATPC10H12N5O13P3+Acylcarrierprotein=>AMPC10H12N5O7P+Diphosphate+Cis-hexadec-9-enoyl-[acyl-carrierprotein](n-C16:1)
   Hexadecenoate (n-C16:1)_C16H29O2 + ATP C10H12N5O13P3_C10H12N5O13P3 + Acyl carrier protein_C11H21N2O7PRS → AMP C10H12N5O7P_C10H12N5O7P + Diphosphate_HO7P2 + Cis-hexadec-9-enoyl-[acyl-carrier protein] (n-C16:1)_C27H49N2O8PRS  (4)
   Genes: aas [b2836]

42. Cis-hexadec-9-enoyl-[acyl-carrierprotein](n-C16:1)+KDO(2)-lipidIV(A)=>KDO(2)-lipidIV(A)withpalmitoleoyl+Acylcarrierprotein
   Cis-hexadec-9-enoyl-[acyl-carrier protein] (n-C16:1)_C27H49N2O8PRS + KDO(2)-lipid IV(A)_C84H148N2O37P2 → KDO(2)-lipid IV(A) with palmitoleoyl_C100H176N2O38P2 + Acyl carrier protein_C11H21N2O7PRS  (4)
   Genes: lpxP [b2378]

43. Hexadecanoate(n-C16:0)+ATPC10H12N5O13P3+Acylcarrierprotein=>AMPC10H12N5O7P+Diphosphate+Palmitoyl-ACP(n-C16:0ACP), EC 6.2.1.20
   Hexadecanoate (n-C16:0)_C16H31O2 + ATP C10H12N5O13P3_C10H12N5O13P3 + Acyl carrier protein_C11H21N2O7PRS → AMP C10H12N5O7P_C10H12N5O7P + Diphosphate_HO7P2 + Palmitoyl-ACP (n-C16:0ACP)_C27H51N2O8PRS  (4)
   Genes: acpP [b1094]

44. H++Malonyl-[acyl-carrierprotein]+Palmitoyl-ACP(n-C16:0ACP)=>3-Oxooctadecanoyl-[acyl-carrierprotein]+CO2CO2+Acylcarrierprotein, EC 2.3.1.41
   H+_H + Malonyl-[acyl-carrier protein]_C14H22N2O10PRS + Palmitoyl-ACP (n-C16:0ACP)_C27H51N2O8PRS → 3-Oxooctadecanoyl-[acyl-carrier protein]_C29H53N2O9PRS + CO2 CO2_CO2 + Acyl carrier protein_C11H21N2O7PRS  (4)
   Genes: fabF [b1095]

45. H++Nicotinamideadeninedinucleotidephosphate-reduced+3-Oxooctadecanoyl-[acyl-carrierprotein]<=>Nicotinamideadeninedinucleotidephosphate+(R)-3-Hydroxyoctadecanoyl-[acyl-carrierprotein], EC 1.1.1.100
   H+_H + Nicotinamide adenine dinucleotide phosphate - reduced_C21H26N7O17P3 + 3-Oxooctadecanoyl-[acyl-carrier protein]_C29H53N2O9PRS ⇌ Nicotinamide adenine dinucleotide phosphate_C21H25N7O17P3 + (R)-3-Hydroxyoctadecanoyl-[acyl-carrier protein]_C29H55N2O9PRS  (4)
   Genes: fabG [b1093]

46. (R)-3-Hydroxyoctadecanoyl-[acyl-carrierprotein]=>H2OH2O+Trans-octadec-2-enoyl-[acyl-carrierprotein], EC 4.2.1.61
   (R)-3-Hydroxyoctadecanoyl-[acyl-carrier protein]_C29H55N2O9PRS → H2O H2O_H2O + Trans-octadec-2-enoyl-[acyl-carrier protein]_C29H53N2O8PRS  (4)
   Genes: fabA [b0954]

47. H++Nicotinamideadeninedinucleotide-reduced+Trans-octadec-2-enoyl-[acyl-carrierprotein]=>Octadecanoyl-ACP(n-C18:0ACP)+Nicotinamideadeninedinucleotide, EC 1.3.1.9
   H+_H + Nicotinamide adenine dinucleotide - reduced_C21H27N7O14P2 + Trans-octadec-2-enoyl-[acyl-carrier protein]_C29H53N2O8PRS → Octadecanoyl-ACP (n-C18:0ACP)_C29H55N2O8PRS + Nicotinamide adenine dinucleotide_C21H26N7O14P2  (4)
   Genes: fabI [b1288]

48. Octadecanoyl-ACP(n-C18:0ACP)+H++Phosphate=>Octadecanoyl-phosphate(n-C18:0)+Acylcarrierprotein
   Octadecanoyl-ACP (n-C18:0ACP)_C29H55N2O8PRS + H+_H + Phosphate_HO4P → Octadecanoyl-phosphate (n-C18:0)_C18H36O5P + Acyl carrier protein_C11H21N2O7PRS  (4)
   Genes: acpP [b1094]

49. ATPC10H12N5O13P3+Acylcarrierprotein+Tetradecenoate(n-C14:1)=>AMPC10H12N5O7P+Diphosphate+Cis-tetradec-7-enoyl-[acyl-carrierprotein](n-C14:1), EC 6.2.1.20
   ATP C10H12N5O13P3_C10H12N5O13P3 + Acyl carrier protein_C11H21N2O7PRS + Tetradecenoate (n-C14:1)_C14H25O2 → AMP C10H12N5O7P_C10H12N5O7P + Diphosphate_HO7P2 + Cis-tetradec-7-enoyl-[acyl-carrier protein] (n-C14:1)_C25H45N2O8PRS  (4)
   Genes: acpP [b1094]

50. Diphosphate+Orotidine5'-phosphate<=>OrotateC5H3N2O4+5-Phospho-alpha-D-ribose1-diphosphate, EC 2.4.2.10
   Diphosphate_HO7P2 + Orotidine 5'-phosphate_C10H10N2O11P ⇌ Orotate C5H3N2O4_C5H3N2O4 + 5-Phospho-alpha-D-ribose 1-diphosphate_C5H8O14P3  (4)
   Genes: pyrE [b3642]

51. H2OH2O+L-Glutamine+5-Phospho-alpha-D-ribose1-diphosphate=>Diphosphate+L-Glutamate+5-Phospho-beta-D-ribosylamine, EC 2.4.2.14
   H2O H2O_H2O + L-Glutamine_C5H10N2O3 + 5-Phospho-alpha-D-ribose 1-diphosphate_C5H8O14P3 → Diphosphate_HO7P2 + L-Glutamate_C5H8NO4 + 5-Phospho-beta-D-ribosylamine_C5H11NO7P  (4)
   Genes: purF [b2312]

52. L-Cysteine+ATPC10H12N5O13P3+L-Glutamate=>H++Gamma-L-Glutamyl-L-cysteine+Phosphate+ADPC10H12N5O10P2, EC 6.3.2.2
   L-Cysteine_C3H7NO2S + ATP C10H12N5O13P3_C10H12N5O13P3 + L-Glutamate_C5H8NO4 → H+_H + Gamma-L-Glutamyl-L-cysteine_C8H13N2O5S + Phosphate_HO4P + ADP C10H12N5O10P2_C10H12N5O10P2  (4)
   Genes: gshA [b2688]

53. ATPC10H12N5O13P3+Gamma-L-Glutamyl-L-cysteine+Glycine=>H++Reducedglutathione+Phosphate+ADPC10H12N5O10P2, EC 6.3.2.3
   ATP C10H12N5O13P3_C10H12N5O13P3 + Gamma-L-Glutamyl-L-cysteine_C8H13N2O5S + Glycine_C2H5NO2 → H+_H + Reduced glutathione_C10H16N3O6S + Phosphate_HO4P + ADP C10H12N5O10P2_C10H12N5O10P2  (4)
   Genes: gshB [b2947]

54. Arsenate+Reducedglutathione=>Oxidizedglutathione+Arsenite+H2OH2O, EC 1.20.4.1
   Arsenate_AsO4 + 2 Reduced glutathione_C10H16N3O6S → Oxidized glutathione_C20H30N6O12S2 + Arsenite_AsO3 + H2O H2O_H2O  (4)
   Genes: grxB [b1064]

55. Oxidizedglutathione+H++Nicotinamideadeninedinucleotidephosphate-reduced<=>Nicotinamideadeninedinucleotidephosphate+Reducedglutathione, EC 1.8.1.7
   Oxidized glutathione_C20H30N6O12S2 + H+_H + Nicotinamide adenine dinucleotide phosphate - reduced_C21H26N7O17P3 ⇌ Nicotinamide adenine dinucleotide phosphate_C21H25N7O17P3 + 2 Reduced glutathione_C10H16N3O6S  (4)
   Genes: gor [b3500]

56. Glutaredoxin(oxidized)+Reducedglutathione=>Oxidizedglutathione+Glutaredoxin(reduced), EC 1.8.4.2
   Glutaredoxin (oxidized)_X + 2 Reduced glutathione_C10H16N3O6S → Oxidized glutathione_C20H30N6O12S2 + Glutaredoxin (reduced)_XH2  (4)
   Genes: grxB [b1064]

57. Glutaredoxin(reduced)+3'-Phosphoadenylylsulfate=>H++Adenosine3',5'-bisphosphate+Glutaredoxin(oxidized)+Sulfite, EC 1.8.4.8
   Glutaredoxin (reduced)_XH2 + 3'-Phosphoadenylyl sulfate_C10H11N5O13P2S → 2 H+_H + Adenosine 3',5'-bisphosphate_C10H11N5O10P2 + Glutaredoxin (oxidized)_X + Sulfite_O3S  (4)
   Genes: grxC [b3610]

58. H++Phosphatidylserine(ditetradecanoyl,n-C14:0)=>Phosphatidylethanolamine(ditetradecanoyl,n-C14:0)+CO2CO2
   H+_H + Phosphatidylserine (ditetradecanoyl, n-C14:0)_C34H65N1O10P1 → Phosphatidylethanolamine (ditetradecanoyl, n-C14:0)_C33H66N1O8P1 + CO2 CO2_CO2  (4)
   Genes: psd [b4160]

59. H++Phosphatidylserine(ditetradec-7-enoyl,n-C14:1)=>Phosphatidylethanolamine(ditetradec-7-enoyl,n-C14:1)+CO2CO2
   H+_H + Phosphatidylserine (ditetradec-7-enoyl, n-C14:1)_C34H61N1O10P1 → Phosphatidylethanolamine (ditetradec-7-enoyl, n-C14:1)_C33H62N1O8P1 + CO2 CO2_CO2  (4)
   Genes: psd [b4160]

60. Nicotinamideadeninedinucleotidephosphate+(R)-2,3-Dihydroxy-3-methylbutanoate<=>(S)-2-Acetolactate+H++Nicotinamideadeninedinucleotidephosphate-reduced, EC 1.1.1.383, 1.1.1.86
   Nicotinamide adenine dinucleotide phosphate_C21H25N7O17P3 + (R)-2,3-Dihydroxy-3-methylbutanoate_C5H9O4 ⇌ (S)-2-Acetolactate_C5H7O4 + H+_H + Nicotinamide adenine dinucleotide phosphate - reduced_C21H26N7O17P3  (4)
   Genes: ilvC [b3774]

61. H++Uracil+Nicotinamideadeninedinucleotide-reduced+O2O2=>Nicotinamideadeninedinucleotide+Ureidoacrylateperacid
   H+_H + Uracil_C4H4N2O2 + Nicotinamide adenine dinucleotide - reduced_C21H27N7O14P2 + O2 O2_O2 → Nicotinamide adenine dinucleotide_C21H26N7O14P2 + Ureidoacrylate peracid_C4H6N2O4  (4)
   Genes: rutF [b1007]

62. H2OH2O+Ureidoacrylateperacid=>H++Peroxyaminoacrylate+Carbamate, EC 3.5.1.110
   H2O H2O_H2O + Ureidoacrylate peracid_C4H6N2O4 → H+_H + Peroxyaminoacrylate_C3H5NO3 + Carbamate_CH2NO2  (4)
   Genes: rutB [b1011]

63. H++Carbamate=>Ammonium+CO2CO2, EC 3.5.1.110, 4.2.1.104
   2 H+_H + Carbamate_CH2NO2 → Ammonium_H4N + CO2 CO2_CO2  (4)
   Genes: none (spontaneous)

64. Nicotinamideadeninedinucleotidephosphate+L-Glutamate+H2OH2O<=>H++Nicotinamideadeninedinucleotidephosphate-reduced+Ammonium+2-Oxoglutarate, EC 1.4.1.4, 1.4.1.13, 1.4.1.3
   Nicotinamide adenine dinucleotide phosphate_C21H25N7O17P3 + L-Glutamate_C5H8NO4 + H2O H2O_H2O ⇌ H+_H + Nicotinamide adenine dinucleotide phosphate - reduced_C21H26N7O17P3 + Ammonium_H4N + 2-Oxoglutarate_C5H4O5  (4)
   Genes: gdhA [b1761]

65. L-Aspartate+2-Oxoglutarate<=>Oxaloacetate+L-Glutamate, EC 2.6.1.1
   L-Aspartate_C4H6NO4 + 2-Oxoglutarate_C5H4O5 ⇌ Oxaloacetate_C4H2O5 + L-Glutamate_C5H8NO4  (4)
   Genes: aspC [b0928]

66. TRNA(Glu)+ATPC10H12N5O13P3+L-Glutamate=>AMPC10H12N5O7P+Diphosphate+L-Glutamyl-tRNA(Glu), EC 6.1.1.17, 6.1.1.24
   TRNA (Glu)_R + ATP C10H12N5O13P3_C10H12N5O13P3 + L-Glutamate_C5H8NO4 → AMP C10H12N5O7P_C10H12N5O7P + Diphosphate_HO7P2 + L-Glutamyl-tRNA(Glu)_C5H7NO3R  (4)
   Genes: gltX [b2400]

67. H++L-Glutamyl-tRNA(Glu)+Nicotinamideadeninedinucleotidephosphate-reduced=>L-Glutamate1-semialdehyde+Nicotinamideadeninedinucleotidephosphate+TRNA(Glu), EC 1.2.1.70
   H+_H + L-Glutamyl-tRNA(Glu)_C5H7NO3R + Nicotinamide adenine dinucleotide phosphate - reduced_C21H26N7O17P3 → L-Glutamate 1-semialdehyde_C5H9NO3 + Nicotinamide adenine dinucleotide phosphate_C21H25N7O17P3 + TRNA (Glu)_R  (4)
   Genes: hemA [b1210]

68. L-Glutamate1-semialdehyde<=>5-Amino-4-oxopentanoate, EC 5.4.3.8
   L-Glutamate 1-semialdehyde_C5H9NO3 ⇌ 5-Amino-4-oxopentanoate_C5H9NO3  (4)
   Genes: hemL [b0154]

69. 5-Amino-4-oxopentanoate=>H++H2OH2O+Porphobilinogen, EC 4.2.1.24
   2 5-Amino-4-oxopentanoate_C5H9NO3 → H+_H + 2 H2O H2O_H2O + Porphobilinogen_C10H13N2O4  (4)
   Genes: hemB [b0369]

70. Nicotinamideadeninedinucleotide+D-Mannonate<=>H++D-Fructuronate+Nicotinamideadeninedinucleotide-reduced, EC 1.1.1.57
   Nicotinamide adenine dinucleotide_C21H26N7O14P2 + D-Mannonate_C6H11O7 ⇌ H+_H + D-Fructuronate_C6H9O7 + Nicotinamide adenine dinucleotide - reduced_C21H27N7O14P2  (4)
   Genes: uxuB [b4323]

71. D-Glucuronate<=>D-Fructuronate, EC 5.3.1.12
   D-Glucuronate_C6H9O7 ⇌ D-Fructuronate_C6H9O7  (4)
   Genes: uxaC [b3092]

72. H++Nicotinamideadeninedinucleotide-reduced+1-hydroxy-2-methyl-2-(E)-butenyl4-diphosphate=>Nicotinamideadeninedinucleotide+H2OH2O+Isopentenyldiphosphate, EC 1.17.1.2
   H+_H + Nicotinamide adenine dinucleotide - reduced_C21H27N7O14P2 + 1-hydroxy-2-methyl-2-(E)-butenyl 4-diphosphate_C5H9O8P2 → Nicotinamide adenine dinucleotide_C21H26N7O14P2 + H2O H2O_H2O + Isopentenyl diphosphate_C5H9O7P2  (4)
   Genes: ispH [b0029]

73. Isopentenyldiphosphate+Geranyldiphosphate=>Farnesyldiphosphate+Diphosphate, EC 2.5.1.10
   Isopentenyl diphosphate_C5H9O7P2 + Geranyl diphosphate_C10H17O7P2 → Farnesyl diphosphate_C15H25O7P2 + Diphosphate_HO7P2  (4)
   Genes: ispA [b0421]

74. Farnesyldiphosphate+Isopentenyldiphosphate=>Diphosphate+All-trans-Octaprenyldiphosphate, EC 2.5.1.90
   Farnesyl diphosphate_C15H25O7P2 + 5 Isopentenyl diphosphate_C5H9O7P2 → 5 Diphosphate_HO7P2 + All-trans-Octaprenyl diphosphate_C40H65O7P2  (4)
   Genes: ispB [b3187]

75. 1,4-Dihydroxy-2-naphthoate+H++All-trans-Octaprenyldiphosphate=>Diphosphate+2-Demethylmenaquinol8+CO2CO2, EC 2.5.1.74
   1,4-Dihydroxy-2-naphthoate_C11H7O4 + H+_H + All-trans-Octaprenyl diphosphate_C40H65O7P2 → Diphosphate_HO7P2 + 2-Demethylmenaquinol 8_C50H72O2 + CO2 CO2_CO2  (4)
   Genes: menA [b3930]

76. S-Adenosyl-L-methionine+2-Demethylmenaquinol8=>H++Menaquinol8+S-Adenosyl-L-homocysteine, EC 2.1.1.163
   S-Adenosyl-L-methionine_C15H23N6O5S + 2-Demethylmenaquinol 8_C50H72O2 → H+_H + Menaquinol 8_C51H74O2 + S-Adenosyl-L-homocysteine_C14H20N6O5S  (4)
   Genes: ubiE [b3833]

77. H++Nicotinamideadeninedinucleotidephosphate-reduced+ATPC10H12N5O13P3+Dehydroglycine+1-deoxy-D-xylulose5-phosphate+IscSwithboundsulfur=>AMPC10H12N5O7P+Nicotinamideadeninedinucleotidephosphate+Diphosphate+H2OH2O+CO2CO2+IscSsulfuracceptorprotein+4-Methyl-5-(2-phosphoethyl)-thiazole
   H+_H + Nicotinamide adenine dinucleotide phosphate - reduced_C21H26N7O17P3 + ATP C10H12N5O13P3_C10H12N5O13P3 + Dehydroglycine_C2H2NO2 + 1-deoxy-D-xylulose 5-phosphate_C5H9O7P + IscS with bound sulfur_HS2R → AMP C10H12N5O7P_C10H12N5O7P + Nicotinamide adenine dinucleotide phosphate_C21H25N7O17P3 + Diphosphate_HO7P2 + 2 H2O H2O_H2O + CO2 CO2_CO2 + IscS sulfur acceptor protein_HSR + 4-Methyl-5-(2-phosphoethyl)-thiazole_C6H8NO4PS  (4)
   Genes: thiI [b0423]

78. H++2-Methyl-4-amino-5-hydroxymethylpyrimidinediphosphate+4-Methyl-5-(2-phosphoethyl)-thiazole=>Diphosphate+Thiaminmonophosphate, EC 2.5.1.3
   H+_H + 2-Methyl-4-amino-5-hydroxymethylpyrimidine diphosphate_C6H8N3O7P2 + 4-Methyl-5-(2-phosphoethyl)-thiazole_C6H8NO4PS → Diphosphate_HO7P2 + Thiamin monophosphate_C12H16N4O4PS  (4)
   Genes: thiE [b3993]

79. Diphosphate+H2OH2O=>H++Phosphate, EC 3.6.1.1
   Diphosphate_HO7P2 + H2O H2O_H2O → H+_H + 2 Phosphate_HO4P  (4)
   Genes: umpG [b2744]

80. H++H2OH2O+GTPC10H12N5O14P3=>Ammonium+XTP
   H+_H + H2O H2O_H2O + GTP C10H12N5O14P3_C10H12N5O14P3 → Ammonium_H4N + XTP_C10H11N4O15P3  (4)
   Genes: none (spontaneous)

81. ATPC10H12N5O13P3+7-deaza-7-carboxyguanine+Ammonium=>H++H2OH2O+Phosphate+ADPC10H12N5O10P2+7-cyano-7-carbaguanine, EC 6.3.4.20
   ATP C10H12N5O13P3_C10H12N5O13P3 + 7-deaza-7-carboxyguanine_C7H5N4O3 + Ammonium_H4N → H+_H + H2O H2O_H2O + Phosphate_HO4P + ADP C10H12N5O10P2_C10H12N5O10P2 + 7-cyano-7-carbaguanine_C7H5N5O  (4)
   Genes: queC [b0444]

82. H++Cytosine+H2OH2O=>Uracil+Ammonium, EC 3.5.4.1
   H+_H + Cytosine_C4H5N3O + H2O H2O_H2O → Uracil_C4H4N2O2 + Ammonium_H4N  (4)
   Genes: codA [b0337]

83. ATPC10H12N5O13P3+Ammonium+CO2CO2<=>H++ADPC10H12N5O10P2+Carbamoylphosphate, EC 2.7.2.2
   ATP C10H12N5O13P3_C10H12N5O13P3 + Ammonium_H4N + CO2 CO2_CO2 ⇌ 2 H+_H + ADP C10H12N5O10P2_C10H12N5O10P2 + Carbamoyl phosphate_CH2NO5P  (4)
   Genes: ybcF [b0521]

84. L-Aspartate+Carbamoylphosphate=>H++N-Carbamoyl-L-aspartate+Phosphate, EC 2.1.3.2
   L-Aspartate_C4H6NO4 + Carbamoyl phosphate_CH2NO5P → H+_H + N-Carbamoyl-L-aspartate_C5H6N2O5 + Phosphate_HO4P  (4)
   Genes: pyrI [b4244]

85. H2OH2O+(S)-Dihydroorotate<=>H++N-Carbamoyl-L-aspartate, EC 3.5.2.3
   H2O H2O_H2O + (S)-Dihydroorotate_C5H5N2O4 ⇌ H+_H + N-Carbamoyl-L-aspartate_C5H6N2O5  (4)
   Genes: pyrC [b1062]

86. H++Nicotinamideadeninedinucleotidephosphate-reduced+(S)-2-Aceto-2-hydroxybutanoate<=>Nicotinamideadeninedinucleotidephosphate+(R)-2,3-Dihydroxy-3-methylpentanoate, EC 1.1.1.86
   H+_H + Nicotinamide adenine dinucleotide phosphate - reduced_C21H26N7O17P3 + (S)-2-Aceto-2-hydroxybutanoate_C6H9O4 ⇌ Nicotinamide adenine dinucleotide phosphate_C21H25N7O17P3 + (R)-2,3-Dihydroxy-3-methylpentanoate_C6H11O4  (4)
   Genes: ilvC [b3774]

87. (R)-2,3-Dihydroxy-3-methylpentanoate=>(S)-3-Methyl-2-oxopentanoate+H2OH2O, EC 4.2.1.9
   (R)-2,3-Dihydroxy-3-methylpentanoate_C6H11O4 → (S)-3-Methyl-2-oxopentanoate_C6H9O3 + H2O H2O_H2O  (4)
   Genes: ilvD [b3771]

88. L-Isoleucine+2-Oxoglutarate<=>(S)-3-Methyl-2-oxopentanoate+L-Glutamate, EC 2.6.1.42
   L-Isoleucine_C6H13NO2 + 2-Oxoglutarate_C5H4O5 ⇌ (S)-3-Methyl-2-oxopentanoate_C6H9O3 + L-Glutamate_C5H8NO4  (4)
   Genes: ilvE [b3770]

89. H++L-Glutamate=>CO2CO2+4-Aminobutanoate, EC 4.1.1.15
   H+_H + L-Glutamate_C5H8NO4 → CO2 CO2_CO2 + 4-Aminobutanoate_C4H9NO2  (4)
   Genes: gadA [b3517]

90. 2-Oxoglutarate+4-Aminobutanoate=>L-Glutamate+Succinicsemialdehyde, EC 2.6.1.19
   2-Oxoglutarate_C5H4O5 + 4-Aminobutanoate_C4H9NO2 → L-Glutamate_C5H8NO4 + Succinic semialdehyde_C4H5O3  (4)
   Genes: gabT [b2662]

91. H2OH2O+4-aminobenzoyl-glutamate<=>4-Aminobenzoate+L-Glutamate
   H2O H2O_H2O + 4-aminobenzoyl-glutamate_C12H12N2O5 ⇌ 4-Aminobenzoate_C7H6NO2 + L-Glutamate_C5H8NO4  (4)
   Genes: abgB [b1337]

92. 4-Aminobenzoate+6-hydroxymethyl-dihydropterinpyrophosphate=>Diphosphate+Dihydropteroate, EC 2.5.1.15
   4-Aminobenzoate_C7H6NO2 + 6-hydroxymethyl-dihydropterin pyrophosphate_C7H8N5O8P2 → Diphosphate_HO7P2 + Dihydropteroate_C14H13N6O3  (4)
   Genes: folP [b3177]

93. Dihydropteroate+ATPC10H12N5O13P3+L-Glutamate=>H++7,8-Dihydrofolate+Phosphate+ADPC10H12N5O10P2, EC 6.3.2.17, 6.3.2.12
   Dihydropteroate_C14H13N6O3 + ATP C10H12N5O13P3_C10H12N5O13P3 + L-Glutamate_C5H8NO4 → H+_H + 7,8-Dihydrofolate_C19H19N7O6 + Phosphate_HO4P + ADP C10H12N5O10P2_C10H12N5O10P2  (4)
   Genes: folC [b2315]

94. H++Nicotinamideadeninedinucleotidephosphate-reduced+7,8-Dihydrofolate<=>Nicotinamideadeninedinucleotidephosphate+5,6,7,8-Tetrahydrofolate, EC 1.5.1.3
   H+_H + Nicotinamide adenine dinucleotide phosphate - reduced_C21H26N7O17P3 + 7,8-Dihydrofolate_C19H19N7O6 ⇌ Nicotinamide adenine dinucleotide phosphate_C21H25N7O17P3 + 5,6,7,8-Tetrahydrofolate_C19H21N7O6  (4)
   Genes: folM [b1606]

95. Nicotinamideadeninedinucleotide+5,6,7,8-Tetrahydrofolate+Glycine=>Ammonium+Nicotinamideadeninedinucleotide-reduced+CO2CO2+5,10-Methylenetetrahydrofolate, EC 2.1.2.10, 1.4.4.2, 1.8.1.4
   Nicotinamide adenine dinucleotide_C21H26N7O14P2 + 5,6,7,8-Tetrahydrofolate_C19H21N7O6 + Glycine_C2H5NO2 → Ammonium_H4N + Nicotinamide adenine dinucleotide - reduced_C21H27N7O14P2 + CO2 CO2_CO2 + 5,10-Methylenetetrahydrofolate_C20H21N7O6  (4)
   Genes: gcvH [b2904]

96. DUMPC9H11N2O8P+5,10-Methylenetetrahydrofolate=>7,8-Dihydrofolate+DTMPC10H13N2O8P, EC 2.1.1.45
   DUMP C9H11N2O8P_C9H11N2O8P + 5,10-Methylenetetrahydrofolate_C20H21N7O6 → 7,8-Dihydrofolate_C19H19N7O6 + DTMP C10H13N2O8P_C10H13N2O8P  (4)
   Genes: thyA [b2827]

97. ATPC10H12N5O13P3+DTMPC10H13N2O8P<=>DTDPC10H13N2O11P2+ADPC10H12N5O10P2, EC 2.7.4.12, 2.7.4.13, 2.7.4.9
   ATP C10H12N5O13P3_C10H12N5O13P3 + DTMP C10H13N2O8P_C10H13N2O8P ⇌ DTDP C10H13N2O11P2_C10H13N2O11P2 + ADP C10H12N5O10P2_C10H12N5O10P2  (4)
   Genes: tmk [b1098]

98. DTDPC10H13N2O11P2+H++Phosphoenolpyruvate=>Pyruvate+DTTPC10H13N2O14P3
   DTDP C10H13N2O11P2_C10H13N2O11P2 + H+_H + Phosphoenolpyruvate_C3H2O6P → Pyruvate_C3H3O3 + DTTP C10H13N2O14P3_C10H13N2O14P3  (4)
   Genes: pykA [b1854]

99. H2OH2O+DTTPC10H13N2O14P3=>Diphosphate+H++DTMPC10H13N2O8P, EC 3.6.1.9, 3.6.1.19
   H2O H2O_H2O + DTTP C10H13N2O14P3_C10H13N2O14P3 → Diphosphate_HO7P2 + H+_H + DTMP C10H13N2O8P_C10H13N2O8P  (4)
   Genes: mazG [b2781]

100. H2OH2O+DTMPC10H13N2O8P=>ThymidineC10H14N2O5+Phosphate, EC 3.1.3.5, 3.1.3.89, 3.1.3.35
   H2O H2O_H2O + DTMP C10H13N2O8P_C10H13N2O8P → Thymidine C10H14N2O5_C10H14N2O5 + Phosphate_HO4P  (4)
   Genes: umpG [b2744]

101. Deoxyinosine+Phosphate<=>Hypoxanthine+2-Deoxy-D-ribose1-phosphate, EC 2.4.2.1, 2.4.2.4
   Deoxyinosine_C10H12N4O4 + Phosphate_HO4P ⇌ Hypoxanthine_C5H4N4O + 2-Deoxy-D-ribose 1-phosphate_C5H9O7P  (4)
   Genes: deoD [b4384]

102. Deoxyguanosine+Phosphate<=>Guanine+2-Deoxy-D-ribose1-phosphate, EC 2.4.2.1, 2.4.2.4
   Deoxyguanosine_C10H13N5O4 + Phosphate_HO4P ⇌ Guanine_C5H5N5O + 2-Deoxy-D-ribose 1-phosphate_C5H9O7P  (4)
   Genes: xapA [b2407]

103. ThymidineC10H14N2O5+Phosphate<=>ThymineC5H6N2O2+2-Deoxy-D-ribose1-phosphate, EC 2.4.2.2, 2.4.2.4
   Thymidine C10H14N2O5_C10H14N2O5 + Phosphate_HO4P ⇌ Thymine C5H6N2O2_C5H6N2O2 + 2-Deoxy-D-ribose 1-phosphate_C5H9O7P  (4)
   Genes: deoA [b4382]

104. Deoxyuridine+Phosphate<=>Uracil+2-Deoxy-D-ribose1-phosphate, EC 2.4.2.1, 2.4.2.2, 2.4.2.3, 2.4.2.4
   Deoxyuridine_C9H12N2O5 + Phosphate_HO4P ⇌ Uracil_C4H4N2O2 + 2-Deoxy-D-ribose 1-phosphate_C5H9O7P  (4)
   Genes: deoA [b4382]

105. 2-Deoxy-D-ribose1-phosphate<=>2-Deoxy-D-ribose5-phosphate, EC 5.4.2.7
   2-Deoxy-D-ribose 1-phosphate_C5H9O7P ⇌ 2-Deoxy-D-ribose 5-phosphate_C5H9O7P  (4)
   Genes: deoB [b4383]

106. 2-Deoxy-D-ribose5-phosphate=>Acetaldehyde+Glyceraldehyde3-phosphate, EC 4.1.2.4
   2-Deoxy-D-ribose 5-phosphate_C5H9O7P → Acetaldehyde_C2H4O + Glyceraldehyde 3-phosphate_C3H5O6P  (4)
   Genes: deoC [b4381]

107. Ethanol+Nicotinamideadeninedinucleotide<=>Acetaldehyde+H++Nicotinamideadeninedinucleotide-reduced, EC 1.1.1.1, 1.1.1.71
   Ethanol_C2H6O + Nicotinamide adenine dinucleotide_C21H26N7O14P2 ⇌ Acetaldehyde_C2H4O + H+_H + Nicotinamide adenine dinucleotide - reduced_C21H27N7O14P2  (4)
   Genes: adhE [b1241]

108. Nicotinamideadeninedinucleotidephosphate+Acetaldehyde+H2OH2O=>H++Acetate+Nicotinamideadeninedinucleotidephosphate-reduced, EC 1.2.1.4, 1.2.1.5
   Nicotinamide adenine dinucleotide phosphate_C21H25N7O17P3 + Acetaldehyde_C2H4O + H2O H2O_H2O → 2 H+_H + Acetate_C2H3O2 + Nicotinamide adenine dinucleotide phosphate - reduced_C21H26N7O17P3  (4)
   Genes: aldB [b3588]

109. CoenzymeA+Acetate+ATPC10H12N5O13P3=>AMPC10H12N5O7P+Diphosphate+Acetyl-CoA, EC 6.2.1.1
   Coenzyme A_C21H32N7O16P3S + Acetate_C2H3O2 + ATP C10H12N5O13P3_C10H12N5O13P3 → AMP C10H12N5O7P_C10H12N5O7P + Diphosphate_HO7P2 + Acetyl-CoA_C23H34N7O17P3S  (4)
   Genes: acs [b4069]

110. H++Malonyl-[acyl-carrierprotein]+Acetyl-CoA=>CoenzymeA+CO2CO2+Acetoacetyl-ACP, EC 2.3.1.180
   H+_H + Malonyl-[acyl-carrier protein]_C14H22N2O10PRS + Acetyl-CoA_C23H34N7O17P3S → Coenzyme A_C21H32N7O16P3S + CO2 CO2_CO2 + Acetoacetyl-ACP_C15H25N2O9PRS  (4)
   Genes: fabH [b1091]

111. H++Nicotinamideadeninedinucleotidephosphate-reduced+Acetoacetyl-ACP<=>Nicotinamideadeninedinucleotidephosphate+(3R)-3-Hydroxyacyl-[acyl-carrierprotein], EC 1.1.1.100
   H+_H + Nicotinamide adenine dinucleotide phosphate - reduced_C21H26N7O17P3 + Acetoacetyl-ACP_C15H25N2O9PRS ⇌ Nicotinamide adenine dinucleotide phosphate_C21H25N7O17P3 + (3R)-3-Hydroxyacyl-[acyl-carrier protein]_C15H27N2O9PRS  (4)
   Genes: fabG [b1093]

112. (3R)-3-Hydroxyacyl-[acyl-carrierprotein]=>H2OH2O+But-2-enoyl-[acyl-carrierprotein], EC 4.2.1.58
   (3R)-3-Hydroxyacyl-[acyl-carrier protein]_C15H27N2O9PRS → H2O H2O_H2O + But-2-enoyl-[acyl-carrier protein]_C15H25N2O8PRS  (4)
   Genes: fabA [b0954]

113. H++Nicotinamideadeninedinucleotide-reduced+But-2-enoyl-[acyl-carrierprotein]=>Nicotinamideadeninedinucleotide+Butyryl-ACP(n-C4:0ACP), EC 2.3.1.-
   H+_H + Nicotinamide adenine dinucleotide - reduced_C21H27N7O14P2 + But-2-enoyl-[acyl-carrier protein]_C15H25N2O8PRS → Nicotinamide adenine dinucleotide_C21H26N7O14P2 + Butyryl-ACP (n-C4:0ACP)_C15H27N2O8PRS  (4)
   Genes: fabI [b1288]

114. H++Malonyl-[acyl-carrierprotein]+Butyryl-ACP(n-C4:0ACP)=>3-Oxohexanoyl-[acyl-carrierprotein]+CO2CO2+Acylcarrierprotein, EC 2.3.1.86
   H+_H + Malonyl-[acyl-carrier protein]_C14H22N2O10PRS + Butyryl-ACP (n-C4:0ACP)_C15H27N2O8PRS → 3-Oxohexanoyl-[acyl-carrier protein]_C17H29N2O9PRS + CO2 CO2_CO2 + Acyl carrier protein_C11H21N2O7PRS  (4)
   Genes: fabF [b1095]

115. H++Nicotinamideadeninedinucleotidephosphate-reduced+3-Oxohexanoyl-[acyl-carrierprotein]<=>Nicotinamideadeninedinucleotidephosphate+(R)-3-Hydroxyhexanoyl-[acyl-carrierprotein], EC 2.3.1.86, 1.1.1.100, 2.3.1.85
   H+_H + Nicotinamide adenine dinucleotide phosphate - reduced_C21H26N7O17P3 + 3-Oxohexanoyl-[acyl-carrier protein]_C17H29N2O9PRS ⇌ Nicotinamide adenine dinucleotide phosphate_C21H25N7O17P3 + (R)-3-Hydroxyhexanoyl-[acyl-carrier protein]_C17H31N2O9PRS  (4)
   Genes: fabG [b1093]

116. (R)-3-Hydroxyhexanoyl-[acyl-carrierprotein]=>H2OH2O+Trans-Hex-2-enoyl-[acyl-carrierprotein], EC 4.2.1.59, 4.2.1.58, 2.3.1.86, 2.3.1.85
   (R)-3-Hydroxyhexanoyl-[acyl-carrier protein]_C17H31N2O9PRS → H2O H2O_H2O + Trans-Hex-2-enoyl-[acyl-carrier protein]_C17H29N2O8PRS  (4)
   Genes: fabA [b0954]

117. H++Nicotinamideadeninedinucleotide-reduced+Trans-Hex-2-enoyl-[acyl-carrierprotein]=>Nicotinamideadeninedinucleotide+Hexanoyl-ACP(n-C6:0ACP), EC 2.3.1.-
   H+_H + Nicotinamide adenine dinucleotide - reduced_C21H27N7O14P2 + Trans-Hex-2-enoyl-[acyl-carrier protein]_C17H29N2O8PRS → Nicotinamide adenine dinucleotide_C21H26N7O14P2 + Hexanoyl-ACP (n-C6:0ACP)_C17H31N2O8PRS  (4)
   Genes: fabI [b1288]

118. H++Malonyl-[acyl-carrierprotein]+Hexanoyl-ACP(n-C6:0ACP)=>CO2CO2+3-Oxooctanoyl-[acyl-carrierprotein]+Acylcarrierprotein, EC 2.3.1.86
   H+_H + Malonyl-[acyl-carrier protein]_C14H22N2O10PRS + Hexanoyl-ACP (n-C6:0ACP)_C17H31N2O8PRS → CO2 CO2_CO2 + 3-Oxooctanoyl-[acyl-carrier protein]_C19H33N2O9PRS + Acyl carrier protein_C11H21N2O7PRS  (4)
   Genes: fabB [b2323]

119. H++Nicotinamideadeninedinucleotidephosphate-reduced+3-Oxooctanoyl-[acyl-carrierprotein]<=>Nicotinamideadeninedinucleotidephosphate+(R)-3-Hydroxyoctanoyl-[acyl-carrierprotein], EC 2.3.1.86, 1.1.1.100, 2.3.1.85
   H+_H + Nicotinamide adenine dinucleotide phosphate - reduced_C21H26N7O17P3 + 3-Oxooctanoyl-[acyl-carrier protein]_C19H33N2O9PRS ⇌ Nicotinamide adenine dinucleotide phosphate_C21H25N7O17P3 + (R)-3-Hydroxyoctanoyl-[acyl-carrier protein]_C19H35N2O9PRS  (4)
   Genes: fabG [b1093]

120. (R)-3-Hydroxyoctanoyl-[acyl-carrierprotein]=>Trans-Oct-2-enoyl-[acyl-carrierprotein]+H2OH2O, EC 4.2.1.61, 4.2.1.59, 4.2.1.58, 2.3.1.86, 2.3.1.85
   (R)-3-Hydroxyoctanoyl-[acyl-carrier protein]_C19H35N2O9PRS → Trans-Oct-2-enoyl-[acyl-carrier protein]_C19H33N2O8PRS + H2O H2O_H2O  (4)
   Genes: fabA [b0954]

121. H++Trans-Oct-2-enoyl-[acyl-carrierprotein]+Nicotinamideadeninedinucleotidephosphate-reduced=>Nicotinamideadeninedinucleotidephosphate+Octanoyl-ACP(n-C8:0ACP), EC 2.3.1.86
   H+_H + Trans-Oct-2-enoyl-[acyl-carrier protein]_C19H33N2O8PRS + Nicotinamide adenine dinucleotide phosphate - reduced_C21H26N7O17P3 → Nicotinamide adenine dinucleotide phosphate_C21H25N7O17P3 + Octanoyl-ACP (n-C8:0ACP)_C19H35N2O8PRS  (4)
   Genes: fabI [b1288]